SRR22360833_bin.1 (ParkinsonLab/Chicken_microbiome): CMP-legionaminate biosynthesis I
Organism: an organism or community that the file does not name
3 reactions and 2 genes.

- L-Glutamine + D-fructose-6-phosphate ⇌ L-Glutamate + D-Glucosamine phosphate in the cytosol. L-glutamine:D-fructose-6-phosphate isomerase (deaminating) (EC 2.6.1.16, 5.3.1.19), encoded by k141_197809_3436_5079. KEGG R00768; MetaNetX MNXR106675.
- L-Glutamine + 6-O-phosphonato-beta-D-fructofuranose ⇌ L-Glutamate + D-Glucosamine phosphate in the cytosol. L-glutamine:D-fructose-6-phosphate isomerase (deaminating) (EC 2.6.1.16, 5.3.1.19), encoded by k141_197809_3436_5079.
- D-Glucosamine1-phosphate ⇌ D-Glucosamine phosphate in the cytosol. D-Glucosamine 1-phosphate 1,6-phosphomutase (EC 5.4.2.10), encoded by k141_197809_2065_3405. KEGG R02060; MetaNetX MNXR102526.